One subsystem of iPC815 (BioModels BIOMD0000001082), a genome-scale metabolic model of an unnamed organism: 1 reaction and 1 gene.
The model assigns no subsystems; reactions are grouped by the KEGG pathway of their KEGG reaction, so a group may be only a fragment of its pathway.

1. Acetaldehyde dehydrogenase (acetylating), EC 1.2.1.10
   Acetaldehyde + Coenzyme A + Nicotinamide adenine dinucleotide <-> Acetyl-CoA + H+ + Nicotinamide adenine dinucleotide - reduced  (cytosol)
   Genes: adhE

Subsystem: Dioxin degradation